Pyruvate metabolism in Bacteroides sp. CAG:144
Subsystem of 1262736.0 (lanl/friendlyNets), a genome-scale metabolic model of Bacteroides sp. CAG:144. It holds 6 reactions and 6 genes.
The model file names no subsystems; reactions are grouped by the subsystem or pathway that their identifiers have in BiGG, VMH, KEGG or MetaCyc, so a group may be only a fragment of its pathway.

- Oxaloacetate + H+ -> CO2 + Pyruvate in the cytosol. oxaloacetate carboxy-lyase (pyruvate-forming) (EC 1.1.1.38, 1.1.1.40, 4.1.1.112), encoded by CDA21433.1.
- NAD + D-Lactate <-> NADH + Pyruvate + H+ in the cytosol. (R)-Lactate:NAD+ oxidoreductase (EC 1.1.1.28), encoded by CDA21425.1.
- ATP + Phosphate + Pyruvate -> PPi + AMP + Phosphoenolpyruvate + 2 H+ in the cytosol. ATP:pyruvate,phosphate phosphotransferase (EC 2.7.9.1), encoded by CDA21358.1.
- D-Lactaldehyde + NAD <-> NADH + H+ + 2-Oxopropanal in the cytosol. (R)-Lactaldehyde:NAD+ oxidoreductase (EC 1.1.1.21, 1.1.1.78, 1.1.1.79), encoded by CDA20785.1 or CDA20785.1.
- H2O + Acetylphosphate -> Phosphate + Acetate + H+ in the cytosol. Acetyl phosphate phosphohydrolase (EC 3.6.1.7), encoded by CDA22262.1.
- NADP + L-Malate -> NADPH + CO2 + Pyruvate in the cytosol. (S)-Malate:NADP+ oxidoreductase(oxaloacetate-decarboxylating) (EC 1.1.1.40), encoded by CDA22115.1.

Genes: CDA21433.1, CDA21425.1, CDA20785.1, CDA21358.1, CDA22262.1, CDA22115.1